One subsystem of AGORA2 Salmonella enterica subsp enterica serovar Newport str CVM 22425, a genome-scale metabolic model of Salmonella enterica subsp enterica serovar Newport str CVM 22425, version 2.01: 9 reactions and 16 genes.

1. 2-Dehydro-3-deoxy-L-arabinonate hydro-lyase, EC 4.2.1.43
   2-Dehydro-3-deoxy-L-pentonate => 2,5-Dioxopentanoate + H2O  (cytosol)
   Genes: WP_000048160.1 or SEEN425_RS10685

2. L-ascorbate 6-phosphate lactonase, EC 3.1.1.-
   L-ascorbate-6-phosphate + H2O => 3-keto-L-gulonate-6-phosphate + H+  (cytosol)
   Genes: SEEN425_RS22625

3. galactarate dehydratase, EC 4.2.1.42
   D-Galactarate => 5-Dehydro-4-deoxy-D-glucarate + H2O  (cytosol)
   Genes: (SEEN425_RS16595 or WP_001574029.1) or (SEEN425_RS10625 or WP_000697840.1 or SEEN425_RS20000 or WP_000822152.1)

4. 5-Dehydro-4-deoxy-D-glucarate hydro-lyase (decarboxylating), irreversible
   5-Dehydro-4-deoxy-D-glucarate + H+ => 2,5-Dioxopentanoate + CO2 + H2O  (cytosol)
   Genes: WP_000565902.1

5. 5-dehydro-4-deoxyglucarate aldolase, EC 4.1.2.20
   5-Dehydro-4-deoxy-D-glucarate => 2-Hydroxy-3-oxopropanoate + Pyruvate  (cytosol)
   Genes: SEEN425_RS16590

6. 2-dehydro-3-deoxyglucarate aldolase (EC 4.1.2.20)
   2-Hydroxy-3-oxopropanoate + Pyruvate <=> 2-Dehydro-3-deoxy-D-glucarate  (cytosol)
   Genes: SEEN425_RS16590

7. glucarate dehydratase, EC 4.2.1.40
   D-glucarate(2-) => 5-Dehydro-4-deoxy-D-glucarate + H2O  (cytosol)
   Genes: WP_000211801.1 or WP_000107113.1 or SEEN425_RS14965

8. D-glucarate hydro-lyase, EC 4.2.1.40
   D-glucarate(2-) => 2-Dehydro-3-deoxy-D-glucarate + H2O  (cytosol)
   Genes: WP_000211801.1 or SEEN425_RS14965 or WP_000107113.1

9. L-Gulono-1,4-lactone lactonohydrolase
   L-gulono-1,4-lactone + H2O <=> L-gulonate + H+  (cytosol)
   Genes: WP_000365078.1 or WP_000560527.1

Genes: WP_000048160.1, SEEN425_RS10685, SEEN425_RS16590, SEEN425_RS22625, WP_000565902.1, SEEN425_RS16595, WP_001574029.1, SEEN425_RS10625, WP_000697840.1, SEEN425_RS20000, WP_000822152.1, WP_000211801.1, WP_000107113.1, SEEN425_RS14965, WP_000365078.1, WP_000560527.1

Subsystem: Ascorbate and aldarate metabolism